Phenylpropanoid biosynthesis in Salmonella enterica subsp enterica serovar Enteritidis str 642046 4 7
Subsystem of AGORA2 Salmonella enterica subsp enterica serovar Enteritidis str 642046 4 7, a genome-scale metabolic model of Salmonella enterica subsp enterica serovar Enteritidis str 642046 4 7, version 2.01. It holds 4 reactions and 2 genes.

reaction | equation | compartment | EC | gene rule | PMID
Coniferyl aldehyde:NADP oxidoreductase | Coniferaldehyde + H2O + NADP+ ⇌ Ferulate + 2 H+ + NADPH | cytosol | - | SEEE4647_RS27295 or WP_000173208.1 | -
Coniferyl aldehyde:NAD oxidoreductase | Coniferaldehyde + H2O + NAD+ ⇌ Ferulate + 2 H+ + NADH | cytosol | - | WP_000173208.1 or SEEE4647_RS27295 | -
sinapoyl aldehyde:NADP oxidoreductase | H2O + NADP+ + Sinapaldehyde ⇌ 2 H+ + NADPH + Sinapate | cytosol | - | SEEE4647_RS27295 or WP_000173208.1 | -
sinapoyl aldehyde:NAD oxidoreductase | H2O + NAD+ + Sinapaldehyde ⇌ 2 H+ + NADH + Sinapate | cytosol | - | WP_000173208.1 or SEEE4647_RS27295 | -

Genes: SEEE4647_RS27295, WP_000173208.1